# Starch and sucrose metabolism - Leptospirillum ferriphilum YSK
KEGG pathway lfp00500
Organism: Leptospirillum ferriphilum YSK (Prokaryotes > Bacteria > Nitrospirota > Leptospirillum)
The steps and any description are KEGG's general ones. This genome's genes are matched to them by orthology.
Class: Metabolism > Carbohydrate metabolism

Trehalose biosynthesis, D-glucose-1P => trehalose (module M00565, complete in this genome)
(1) D-Glucose 1-phosphate => ADP-glucose. ATP + D-Glucose 1-phosphate <=> Diphosphate + ADP-glucose (R00948, EC 2.7.7.27). Catalysed by glucose-1-phosphate adenylyltransferase: glgC (Y981_12445).
(2) ADP-glucose => Amylose. ADP-glucose + Amylose <=> ADP + Amylose (R02421, EC 2.4.1.21). Catalysed by starch synthase: Y981_06890.
(3) Amylose <=> Starch (R02110, EC 2.4.1.18). Catalysed by 1,4-alpha-glucan branching enzyme: Y981_12420.
(4) Starch => Maltodextrin. Starch + n H2O <=> (n+1) Maltodextrin (R11261, EC 3.2.1.68). Catalysed by isoamylase: Y981_11395.
(5) Maltodextrin <=> 1-alpha-D-[(1->4)-alpha-D-Glucosyl](n-1)-alpha-D-glucopyranoside (R01824, EC 5.4.99.15). Catalysed by (1->4)-alpha-D-glucan 1-alpha-D-glucosylmutase: Y981_02980.
(6) 1-alpha-D-[(1->4)-alpha-D-Glucosyl](n-1)-alpha-D-glucopyranoside => alpha,alpha-Trehalose. 1-alpha-D-[(1->4)-alpha-D-Glucosyl](n-1)-alpha-D-glucopyranoside + H2O <=> alpha,alpha-Trehalose + Maltodextrin (R11256, EC 3.2.1.141). Catalysed by maltooligosyltrehalose trehalohydrolase: Y981_02975.

Glycogen degradation, glycogen => glucose-6P (module M00855, partly present)
(1) Starch => D-Glucose 1-phosphate. Starch + Orthophosphate <=> Amylose + D-Glucose 1-phosphate (R02111, EC 2.4.1.1). Catalysed by glycogen phosphorylase: Y981_06440; 4-alpha-glucanotransferase: Y981_12435.
(2) D-Glucose 1-phosphate <=> D-Glucose 6-phosphate (R08639, EC 5.4.2.2). Catalysed by phosphoglucomutase: Y981_06445; phosphomannomutase / phosphoglucomutase: Y981_04535.

Further reactions
- D-Glucose 1-phosphate => UDP-glucose. UTP + D-Glucose 1-phosphate <=> Diphosphate + UDP-glucose (R00289, EC 2.7.7.9). Catalysed by UTP--glucose-1-phosphate uridylyltransferase: Y981_00805, Y981_03230.
- D-Glucose 1-phosphate => CDP-glucose. CTP + D-Glucose 1-phosphate <=> Diphosphate + CDP-glucose (R00956, EC 2.7.7.33). Catalysed by glucose-1-phosphate cytidylyltransferase: Y981_08685.
- D-Glucose => D-Glucose 6-phosphate. ATP + D-Glucose <=> ADP + D-Glucose 6-phosphate (R00299, EC 2.7.1.2). Catalysed by glucokinase: Y981_08215.
- D-Glucose 6-phosphate <=> D-Fructose 6-phosphate (R00771, EC 5.3.1.9). Catalysed by glucose-6-phosphate isomerase: pgi (Y981_04405); transaldolase / glucose-6-phosphate isomerase: Y981_08200.
- UDP-glucose + D-Glucose 6-phosphate => alpha,alpha'-Trehalose 6-phosphate. UDP-glucose + alpha-D-Glucose 6-phosphate <=> UDP + alpha,alpha'-Trehalose 6-phosphate (R02737, EC 2.4.1.15). Catalysed by trehalose 6-phosphate synthase/phosphatase: Y981_07815.
- alpha,alpha'-Trehalose 6-phosphate => alpha,alpha-Trehalose. alpha,alpha'-Trehalose 6-phosphate + H2O <=> alpha,alpha-Trehalose + Orthophosphate (R02778, EC 3.1.3.12). Catalysed by trehalose 6-phosphate phosphatase: Y981_07820; trehalose 6-phosphate synthase/phosphatase: Y981_07815.
- alpha-Maltose 1-phosphate => Amylose. alpha-Maltose 1-phosphate + Amylose(n) <=> Orthophosphate + Amylose(n+2) (R09994, EC 2.4.99.16). Catalysed by starch synthase (maltosyl-transferring): Y981_03040.
- Starch => D-Glucose. Starch + H2O <=> D-Glucose + Starch (R01790, EC 3.2.1.3). Catalysed by glucoamylase: Y981_09350, Y981_09360.
- Starch <=> Dextrin + Maltose (R02112, EC 3.2.1.1). Catalysed by maltose alpha-D-glucosyltransferase / alpha-amylase: Y981_02985, Y981_02990.
- Maltose <=> alpha,alpha-Trehalose (R01557, EC 5.4.99.16). Catalysed by maltose alpha-D-glucosyltransferase / alpha-amylase: Y981_02985, Y981_02990.
- Maltose => D-Glucose + Amylose. Amylose + n D-Glucose <=> n Maltose (R05196, EC 2.4.1.25). Catalysed by 4-alpha-glucanotransferase: Y981_12435.
- Maltose => alpha-Maltose 1-phosphate. ATP + Maltose <=> ADP + alpha-Maltose 1-phosphate (R09945, EC 2.7.1.175). Catalysed by maltokinase: Y981_03045.
- Dextrin => D-Glucose. Dextrin + H2O <=> D-Glucose + Dextrin (R01791, EC 3.2.1.3). Catalysed by glucoamylase: Y981_09350, Y981_09360.
- Maltodextrin => Maltose. Maltodextrin + H2O <=> Maltose (R11262, EC 3.2.1.1). Catalysed by maltose alpha-D-glucosyltransferase / alpha-amylase: Y981_02985, Y981_02990.
- UDP-glucose => Cellulose. UDP-glucose + Cellulose <=> UDP + Cellulose (R02889, EC 2.4.1.12). Catalysed by cellulose synthase (UDP-forming): Y981_04360.

Modules complete in this genome
- Trehalose biosynthesis, D-glucose-1P => trehalose (M00565)
- Glycogen biosynthesis, glucose-1P => glycogen/starch (M00854)
